Protein Acetylation and Deacetylation in Bacteria|Methylcitrate cycle|Ketoisovalerate oxidoreductase|Pyruvate metabolism II: acetyl-CoA, acetogenesis from pyruvate in an organism or community that the file does not name
Subsystem of AAA024D14Balanced (celawson87/reverseEcology), a genome-scale metabolic model of an organism or community that the file does not name. It holds 3 reactions and 1 gene.

1. Acetate:CoA ligase (AMP-forming), EC 6.2.1.1
   ATP + CoA + Acetate + H+ <=> PPi + AMP + Acetyl-CoA  (cytoplasm)
   Genes: kb|g.236155.CDS.698

2. Propanoate:CoA ligase (AMP-forming), EC 6.2.1.1, 6.2.1.17
   ATP + H+ + Propionate => PPi + Propionyladenylate  (cytoplasm)
   Genes: kb|g.236155.CDS.698

3. Propinol adenylate:CoA ligase (AMP-forming), EC 6.2.1.1, 6.2.1.17
   CoA + Propionyladenylate => Propionyl-CoA + AMP  (cytoplasm)
   Genes: kb|g.236155.CDS.698